One subsystem of Psychrobacter_sp__S18_bc14__testmultiplegenomes_RAST_fbamodel_SEED_model (TheMEMOLab/SalmonMicrobialGenomeAtlas_SMGA), a genome-scale metabolic model of Psychrobacter sp.: 8 reactions and 7 genes.
The model file names no subsystems; reactions are grouped by the subsystem or pathway that their identifiers have in BiGG, VMH, KEGG or MetaCyc, so a group may be only a fragment of its pathway.

1. 5-methyltetrahydrofolate:NADP+ oxidoreductase, EC 1.5.1.20
   NADP + 5-Methyltetrahydrofolate <-> NADPH + H+ + 5-10-Methylenetetrahydrofolate  (cytosol_0)
   Genes: Psychrobacter_sp._S18_bc14__testmultiplegenomes.RAST.CDS.474

2. 5,10-methylenetetrahydrofolate:NADP+ oxidoreductase, EC 1.5.1.5
   NADP + 5-10-Methylenetetrahydrofolate <-> NADPH + 5-10-Methenyltetrahydrofolate  (cytosol_0)
   Genes: Psychrobacter_sp._S18_bc14__testmultiplegenomes.RAST.CDS.1414

3. 5,10-Methenyltetrahydrofolate 5-hydrolase(decyclizing), EC 3.5.4.9
   H2O + 5-10-Methenyltetrahydrofolate <-> H+ + 10-Formyltetrahydrofolate  (cytosol_0)
   Genes: Psychrobacter_sp._S18_bc14__testmultiplegenomes.RAST.CDS.1414

4. rxn03005, EC 2.1.2.2
   2 H+ + Tetrahydrofolate + N-Formyl-GAR <-> H2O + 5-10-Methenyltetrahydrofolate + GAR  (cytosol_0)
   Genes: Psychrobacter_sp._S18_bc14__testmultiplegenomes.RAST.CDS.1450

5. S Aminomethyldihydrolipoylprotein 6S tetrahydrofolate aminomethyltransferase ammonia forming, EC 2.1.2.10
   H2O + 5-10-Methenyltetrahydrofolate <-> H+ + 5-Formyltetrahydrofolate  (cytosol_0)
   Genes: Psychrobacter_sp._S18_bc14__testmultiplegenomes.RAST.CDS.2833

6. 5-Formyltetrahydrofolate cyclo-ligase (ADP-forming), EC 6.3.3.2
   ATP + 5-Formyltetrahydrofolate -> ADP + Phosphate + 5-10-Methenyltetrahydrofolate  (cytosol_0)
   Genes: Psychrobacter_sp._S18_bc14__testmultiplegenomes.RAST.CDS.1501

7. 5,6,7,8-Tetrahydrofolate:NADP+ oxidoreductase, EC 1.5.1.3
   NADP + Tetrahydrofolate <-> NADPH + H+ + Dihydrofolate  (cytosol_0)
   Genes: Psychrobacter_sp._S18_bc14__testmultiplegenomes.RAST.CDS.328 or Psychrobacter_sp._S18_bc14__testmultiplegenomes.RAST.CDS.2083

8. Dihydrofolate:NADP+ oxidoreductase, EC 1.5.1.3
   NADP + Dihydrofolate <-> NADPH + H+ + Folate  (cytosol_0)
   Genes: Psychrobacter_sp._S18_bc14__testmultiplegenomes.RAST.CDS.328 or Psychrobacter_sp._S18_bc14__testmultiplegenomes.RAST.CDS.2083

Genes: Psychrobacter_sp._S18_bc14__testmultiplegenomes.RAST.CDS.474, Psychrobacter_sp._S18_bc14__testmultiplegenomes.RAST.CDS.1414, Psychrobacter_sp._S18_bc14__testmultiplegenomes.RAST.CDS.1501, Psychrobacter_sp._S18_bc14__testmultiplegenomes.RAST.CDS.1450, Psychrobacter_sp._S18_bc14__testmultiplegenomes.RAST.CDS.2833, Psychrobacter_sp._S18_bc14__testmultiplegenomes.RAST.CDS.328, Psychrobacter_sp._S18_bc14__testmultiplegenomes.RAST.CDS.2083

Subsystem: One carbon pool by folate